# Starch and sucrose metabolism - Amycolatopsis mediterranei U32
KEGG pathway amd00500
Organism: Amycolatopsis mediterranei U32 (Prokaryotes > Bacteria > Actinomycetota > Amycolatopsis)
Genes are placed on KEGG's reference pathway by orthology. The organism may not use every step.
Class: Metabolism > Carbohydrate metabolism

Glycogen biosynthesis, glucose-1P => glycogen/starch (module M00854, complete in this genome)
1) D-Glucose 1-phosphate => UDP-glucose. UTP + D-Glucose 1-phosphate <=> Diphosphate + UDP-glucose (R00289, EC 2.7.7.9). Catalysed by UTP--glucose-1-phosphate uridylyltransferase: galU (AMED_8311).
2) UDP-glucose => Amylose. UDP-glucose + Amylose <=> UDP + Amylose (R00292, EC 2.4.1.11). Catalysed by glycogen synthase: AMED_1646.
3) From the substrate of step 1: D-Glucose 1-phosphate => ADP-glucose. ATP + D-Glucose 1-phosphate <=> Diphosphate + ADP-glucose (R00948, EC 2.7.7.27). Catalysed by glucose-1-phosphate adenylyltransferase: glgC (AMED_4463).
4) ADP-glucose => Amylose. Reaction R02421. No gene is listed for this step.
5) Amylose <=> Starch (R02110, EC 2.4.1.18). Catalysed by 1,4-alpha-glucan branching enzyme: glgB (AMED_2599); 1,4-alpha-glucan branching enzyme: AMED_1649.

Trehalose biosynthesis, D-glucose-1P => trehalose (module M00565, partly present)
1) D-Glucose 1-phosphate => ADP-glucose. Reaction R00948 (glgC), as in step 3 of module M00854.
2) ADP-glucose => Amylose. Reaction R02421. No gene is listed for this step.
3) Amylose => Starch. Reaction R02110 (glgB, AMED_1649), as in step 5 of module M00854.
4) Starch => Maltodextrin. Starch + n H2O <=> (n+1) Maltodextrin (R11261, EC 3.2.1.68). Catalysed by isoamylase: glgX (AMED_2592), glgX (AMED_2595), glgX (AMED_3060).
5) Maltodextrin <=> 1-alpha-D-[(1->4)-alpha-D-Glucosyl](n-1)-alpha-D-glucopyranoside (R01824, EC 5.4.99.15). Catalysed by (1->4)-alpha-D-glucan 1-alpha-D-glucosylmutase: treY (AMED_2593).
6) 1-alpha-D-[(1->4)-alpha-D-Glucosyl](n-1)-alpha-D-glucopyranoside => alpha,alpha-Trehalose. 1-alpha-D-[(1->4)-alpha-D-Glucosyl](n-1)-alpha-D-glucopyranoside + H2O <=> alpha,alpha-Trehalose + Maltodextrin (R11256, EC 3.2.1.141). Catalysed by maltooligosyltrehalose trehalohydrolase: AMED_2594.

Further reactions
* Starch => D-Glucose 1-phosphate. Starch + Orthophosphate <=> Amylose + D-Glucose 1-phosphate (R02111, EC 2.4.1.1). Catalysed by glycogen phosphorylase: glgP (AMED_1604); 4-alpha-glucanotransferase: malQ (AMED_2591).
* D-Glucose 1-phosphate => CDP-glucose. CTP + D-Glucose 1-phosphate <=> Diphosphate + CDP-glucose (R00956, EC 2.7.7.33). Catalysed by glucose-1-phosphate cytidylyltransferase: rfbF (AMED_0568).
* D-Glucose => D-Glucose 6-phosphate. ATP + D-Glucose <=> ADP + D-Glucose 6-phosphate (R00299, EC 2.7.1.2). Catalysed by glucokinase: glk (AMED_2451), glk (AMED_7041).
* alpha,alpha-Trehalose => D-Glucose + beta-D-Glucose 1-phosphate. alpha,alpha-Trehalose + Orthophosphate <=> D-Glucose + beta-D-Glucose 1-phosphate (R02727, EC 2.4.1.64). Catalysed by alpha,alpha-trehalose phosphorylase: AMED_2978.
* D-Glucose 6-phosphate <=> D-Fructose 6-phosphate (R00771, EC 5.3.1.9). Catalysed by glucose-6-phosphate isomerase: pgi (AMED_2807).
* UDP-glucose + D-Glucose 6-phosphate => alpha,alpha'-Trehalose 6-phosphate. UDP-glucose + alpha-D-Glucose 6-phosphate <=> UDP + alpha,alpha'-Trehalose 6-phosphate (R02737, EC 2.4.1.15). Catalysed by trehalose 6-phosphate synthase: otsA (AMED_8669).
* alpha,alpha-Trehalose => alpha,alpha'-Trehalose 6-phosphate. alpha,alpha-Trehalose + Protein N(pi)-phospho-L-histidine <=> alpha,alpha'-Trehalose 6-phosphate + Protein histidine (R02780, EC 2.7.1.201). Catalysed by sugar PTS system EIIA component: nagE (AMED_2728).
* D-Glucose 1-phosphate + ADP-glucose => alpha-Maltose 1-phosphate. ADP-glucose + D-Glucose 1-phosphate <=> ADP + alpha-Maltose 1-phosphate (R11530, EC 2.4.1.342). Catalysed by alpha-maltose-1-phosphate synthase: AMED_4464.
* alpha-Maltose 1-phosphate => Amylose. alpha-Maltose 1-phosphate + Amylose(n) <=> Orthophosphate + Amylose(n+2) (R09994, EC 2.4.99.16). Catalysed by starch synthase (maltosyl-transferring): AMED_2596.
* Cellulose => Cellobiose. Cellulose + H2O <=> Cellulose + Cellobiose (R02886, EC 3.2.1.91). Catalysed by cellulose 1,4-beta-cellobiosidase: AMED_5191.
* Cellobiose => D-Glucose. Cellobiose + H2O <=> 2 D-Glucose (R00306, EC 3.2.1.21). Catalysed by beta-glucosidase: AMED_0939, AMED_1295, bglX (AMED_1718), AMED_4002, AMED_4348, bglX (AMED_5251), AMED_7267, bglX (AMED_7379), AMED_7574, AMED_8614; beta-glucosidase: bglB (AMED_0086), bglB (AMED_2444), bglB (AMED_3858), bglB (AMED_5198), bglB (AMED_8120), bglB (AMED_8369).
* 6-Phospho-beta-D-glucosyl-(1,4)-D-glucose => D-Glucose 6-phosphate + D-Glucose. 6-Phospho-beta-D-glucosyl-(1,4)-D-glucose + H2O <=> D-Glucose + D-Glucose 6-phosphate (R00839, EC 3.2.1.86). Catalysed by 6-phospho-beta-glucosidase: celF (AMED_1157), celF (AMED_1342).
* Cellulose => Cellodextrin. Cellulose + H2O <=> Cellulose + Cellodextrin (R11307, EC 3.2.1.4). Catalysed by endoglucanase: AMED_3931, AMED_3992, AMED_4097, AMED_5192, AMED_7382, AMED_7385, AMED_8139.
* Cellodextrin => Cellobiose + D-Glucose. Cellodextrin + (n-2) H2O <=> (n-2) D-Glucose + Cellobiose (R02887, EC 3.2.1.21). Catalysed by beta-glucosidase: AMED_0939, AMED_1295, bglX, AMED_4002, AMED_4348, AMED_7267, AMED_7574, AMED_8614; beta-glucosidase: bglB.
* Cellodextrin <=> Cellobiose (R11308, EC 3.2.1.4, 3.2.1.91). Catalysed by endoglucanase: AMED_3931, AMED_3992, AMED_4097, AMED_5192, AMED_7382, AMED_7385, AMED_8139; cellulose 1,4-beta-cellobiosidase: AMED_5191.
* Starch => D-Glucose. Starch + H2O <=> D-Glucose + Starch (R01790, EC 3.2.1.3). Catalysed by glucoamylase: AMED_4591, AMED_8569.
* Starch <=> Dextrin + Maltose (R02112, EC 3.2.1.1). Catalysed by maltose alpha-D-glucosyltransferase / alpha-amylase: AMED_2597.
* Maltose => D-Glucose. Maltose + H2O <=> 2 D-Glucose (R00028, EC 3.2.1.20). Catalysed by alpha-glucosidase: malZ (AMED_3189), malZ (AMED_6823), malZ (AMED_6920).
* Maltose <=> alpha,alpha-Trehalose (R01557, EC 5.4.99.16). Catalysed by maltose alpha-D-glucosyltransferase / alpha-amylase: AMED_2597.
* Maltose => Maltose 6'-phosphate. Protein N(pi)-phospho-L-histidine + Maltose <=> Protein histidine + Maltose 6'-phosphate (R04111, EC 2.7.1.208). Catalysed by sugar PTS system EIIA component: nagE.
* Maltose => D-Glucose + Amylose. Amylose + n D-Glucose <=> n Maltose (R05196, EC 2.4.1.25). Catalysed by 4-alpha-glucanotransferase: malQ.
* Maltose => alpha-Maltose 1-phosphate. ATP + Maltose <=> ADP + alpha-Maltose 1-phosphate (R09945, EC 2.7.1.175). Catalysed by maltokinase: AMED_2598.
* Dextrin => D-Glucose. Dextrin + H2O <=> D-Glucose + Dextrin (R01791, EC 3.2.1.3). Catalysed by glucoamylase: AMED_4591, AMED_8569.
* Maltodextrin => Maltose. Maltodextrin + H2O <=> Maltose (R11262, EC 3.2.1.1). Catalysed by maltose alpha-D-glucosyltransferase / alpha-amylase: AMED_2597.
* Sucrose => D-Glucose + D-Fructose. Sucrose + H2O <=> D-Fructose + D-Glucose (R00801, EC 3.2.1.20). Catalysed by alpha-glucosidase: malZ.
* D-Fructose => D-Fructose 6-phosphate. ATP + D-Fructose <=> ADP + D-Fructose 6-phosphate (R00760, EC 2.7.1.4). Catalysed by fructokinase: scrK (AMED_8427).
* beta-D-Glucoside => D-Glucose. beta-D-Glucoside + H2O <=> D-Glucose + ROH (R03527, EC 3.2.1.21). Catalysed by beta-glucosidase: AMED_0939, AMED_1295, bglX, AMED_4002, AMED_4348, AMED_7267, AMED_7574, AMED_8614; beta-glucosidase: bglB.

Compounds on the reference map, across all species
UDP-glucose; D-Glucose; D-Fructose 6-phosphate; Sucrose; D-Glucose 6-phosphate; D-Fructose; D-Glucose 1-phosphate; Cellobiose; Maltose; Isomaltose; Starch; Dextran; GDP-glucose; ADP-glucose; CDP-glucose; beta-D-Glucose 1-phosphate; alpha,alpha'-Trehalose 6-phosphate; Amylose; Dextrin; Cellulose; beta-D-Glucoside; 1,3-beta-D-Glucan; Cyclomaltodextrin; alpha,alpha-Trehalose; alpha-D-Glucose 1,6-bisphosphate; Levanbiose; Cellodextrin; Maltodextrin; Sucrose 6'-phosphate; Maltose 6'-phosphate; (2,1-beta-D-Fructosyl)n; 6-Phospho-beta-D-glucosyl-(1,4)-D-glucose; 3-Ketosucrose; Levan; 1-alpha-D-[(1->4)-alpha-D-Glucosyl](n-1)-alpha-D-glucopyranoside; Sucrose 6-phosphate; alpha-Maltose 1-phosphate

Modules complete in this genome
* Glycogen biosynthesis, glucose-1P => glycogen/starch (M00854)

Related pathways
* Glycolysis / Gluconeogenesis; Mycolic acid biosynthesis; Amino sugar and nucleotide sugar metabolism
